Energy Metabolism in an organism or community that the file does not name
Subsystem of NT5019 (franciscozorrilla/melanie_screen_GEMs), a genome-scale metabolic model of an organism or community that the file does not name. It holds 4 reactions and 5 genes.
The model file names no subsystems; reactions are grouped by the subsystem or pathway that their identifiers have in BiGG, VMH, KEGG or MetaCyc, so a group may be only a fragment of its pathway.

1. Menaquinone:FAD oxidoreductase (FADMQOR)
   Flavin adenine dinucleotide reduced + Menaquinone 8 → Flavin adenine dinucleotide oxidized + Menaquinol 8  (cytosol)
   Genes: NZ_CP085932_1_1138

2. NAD:FAD oxidoreductase (NADFADOR)
   Flavin adenine dinucleotide reduced + 2 Nicotinamide adenine dinucleotide + Ferredoxin (reduced form 4:2) ⇌ Flavin adenine dinucleotide oxidized + 2 Nicotinamide adenine dinucleotide - reduced + Ferredoxin (oxidized form 4:2)  (cytosol)
   Genes: NZ_CP085932_1_1138

3. Rubredoxin oxidoreductase (RDXR)
   Nicotinamide adenine dinucleotide - reduced + 2 Rubredoxin oxidized → H+ + Nicotinamide adenine dinucleotide + 2 Rubredoxin reduced  (cytosol)
   Genes: (NZ_CP085932_1_2174 and NZ_CP085932_1_2753) or (NZ_CP085932_1_2753 and NZ_CP085932_1_433)

4. Rubredoxin oxygen reductase (ROO)
   4 H+ + O2 + 4 Rubredoxin reduced → 2 H2O + 4 Rubredoxin oxidized  (cytosol)
   Genes: (NZ_CP085932_1_2174 and NZ_CP085932_1_394) or (NZ_CP085932_1_394 and NZ_CP085932_1_433)